One subsystem of AGORA2 Campylobacter coli 1961, a genome-scale metabolic model of Campylobacter coli 1961, version 2.01: 128 reactions and 106 genes.

1. Demand for ATP, Cytosolic
   ATP + H2O => ADP + H+ + phosphate  (cytosol)

2. DNA replication
   => DNA replication  (cytosol)
   Genes: unknown genes and (CCO67_RS06630 or FOC43_RS02270) and CCO67_RS07345 and CCO67_RS08315 and (CCO67_RS05010 or gyrA) and unknown genes and (CCO67_RS03715 or WP_002781958.1) and unknown genes and CCO67_RS01190 and (CCO67_RS01435 or WP_002780003.1) and unknown gene and CCO67_RS08505 and CCO67_RS01765 and CCO67_RS01195 and (WP_002821943.1 or CCO67_RS01185) and unknown genes and WP_002791653.1 and unknown gene

3. Protein biosynthesis
   => Protein biosynthesis  (cytosol)
   Genes: CCO67_RS07445 and CCO67_RS00380 and unknown gene and CCO67_RS02860 and CCO67_RS08560 and CCO67_RS05650 and CCO67_RS06355 and CCO67_RS06205 and CCO67_RS06685 and CCO67_RS01335 and CCO67_RS00955 and CCO67_RS01870 and CCO67_RS01330 and CCO67_RS06530 and CCO67_RS01405 and CCO67_RS02265 and CCO67_RS04400 and CCO67_RS01400 and CCO67_RS04385 and CCO67_RS02260 and CCO67_RS03300 and CCO67_RS08335 and unknown gene and CCO67_RS01395 and CCO67_RS01360 and CCO67_RS04825 and CCO67_RS07215 and CCO67_RS08815 and CCO67_RS01325 and CCO67_RS04820 and CCO67_RS01350 and CCO67_RS00950 and CCO67_RS03860 and (CCO67_RS00475 or WP_002807193.1) and CCO67_RS01370 and CCO67_RS04410 and CCO67_RS01420 and CCO67_RS07280 and unknown gene and CCO67_RS03060 and CCO67_RS01355 and CCO67_RS05645 and CCO67_RS01390 and (fmt or CCO67_RS02510) and CCO67_RS01365 and CCO67_RS01345 and CCO67_RS01410 and CCO67_RS02820 and CCO67_RS07970 and CCO67_RS03855 and CCO67_RS05455 and CCO67_RS01380 and CCO67_RS08655 and CCO67_RS06295 and CCO67_RS01415 and CCO67_RS07410 and CCO67_RS01620 and CCO67_RS04485 and CCO67_RS08385 and CCO67_RS02255 and CCO67_RS06680 and CCO67_RS01375 and CCO67_RS07515 and CCO67_RS01340 and CCO67_RS07285 and CCO67_RS01385 and CCO67_RS02290 and CCO67_RS06290 and CCO67_RS06625 and CCO67_RS02740 and CCO67_RS06340 and CCO67_RS06635 and CCO67_RS04395 and CCO67_RS04390 and CCO67_RS08355 and CCO67_RS02415 and CCO67_RS06915

4. RNA transcription
   => RNA transcription  (cytosol)
   Genes: unknown gene and CCO67_RS02250 and CCO67_RS08340 and CCO67_RS02245 and unknown gene and (CCO67_RS05160 or rpoD) and (rnpA or CCO67_RS02865) and CCO67_RS02365 and unknown gene and CCO67_RS04405 and CCO67_RS06900 and (CCO67_RS03700 or WP_002781955.1) and CCO67_RS01950

Boundary reactions, cytosol, leaves the system: 4-Hydroxy-benzyl alcohol; 5-deoxyribose; 5-Methylthio-D-ribose; S-Adenosyl-4-methylthio-2-oxobutanoate; Sodium; Biotin; 5-Deoxyadenosine; [ThiS protein].

Boundary reactions, cytosol, both ways: 4,5-dihydroxy-2,3-pentanedione; Produced biomass; Sulfur; Thiocarboxy-[ThiS protein].

Boundary reactions, extracellular space, both ways: (S)-propane-1,2-diol; 7-Aminoclonazepam; chenodeoxycholate; Acetate; Adenine; 2-Oxoglutarate; L-alanine; L-alanyl-L-aspartate; L-alanyl-L-glutamine; L-alanyl-L-glutamate; L-alanylglycine; L-alanyl-L-histidine; L-alanyl-L-leucine; L-alanyl-L-threonine; 7-Amino Nitrozepam; L-asparagine; arsenite; arsenate; L-aspartate; Biotin; benzoate; Benzamide; calcium(2+); Cadmium; L-cysteinylglycine; Chloramphenicol; Cholate; Chloride; Carbon dioxide; Co2+; Cu2+; L-cysteine; Clonazepam; deoxycholic acid; laurate; glycochenodeoxycholate; Fe2+; Fe3+; Ferrichrome; L-fucose; Fumarate; D-Galactose; glycolaldehyde; glycocholate; D-glucose; L-glutamine; L-glutamate; Glycine; Glycyl-L-asparagine; Glycyl-L-aspartate; Gly-Cys; Glycyl-L-glutamine; Glycyl-L-glutamate; Glycylleucine; Glycyl-L-methionine; Glycylphenylalanine; Glycylproline; Glycyl-L-tyrosine; proton; Water; Hydrogen sulfide; Hg2+; L-isoleucine; potassium; D-lactate; L-lactate; L-leucine; L-malate; methanol; D-Methionine; L-methionine; L-methionyl-L-alanine; L-methionine-R-sulfoxide; L-Methionine Sulfoxide; magnesium; Mn2+; Menaquinone 8; Sodium; Nicotinate; Nicotinamide; Nitrosochloramphenicol; Ammonium; NMN; Nitrite; Nitrate; Nitrazepam, Benzalin, Neozepam; O2; oxalate(2-); Lead; p-Cresol; Protoheme; hydrogenphosphate; Pimelate; (R)-Pantothenate; Propionate; Diphosphate; L-proline; Pyruvate; Riboflavin; L-serine; sulfate; Spermidine; Succinate; Taurine; taurocholate; taurochenodeoxycholate; Taurodeoxycholic acid; Thiamin; Thiamin monophosphate; tetradecanoate (n-C14:0); L-valine; Zinc.

Subsystem: Exchange/demand reaction